N-glycan metabolism in Homo sapiens
Subsystem of blankName (QuantitativeBiology/ai-hackathon-humangem), a genome-scale metabolic model of Homo sapiens. It holds 95 reactions and 69 genes.

- dimethylallyl-PP + farnesyl-PP → PPi + trans,trans,cis-geranyl-geranyl-pp in the cytosol. MAR01532 (EC 2.5.1.10), encoded by GGPS1 or FDPS. PMID 9741684, 9054372.
- 16 isopentenyl-pPP + trans,trans,cis-geranyl-geranyl-pp → dehydrodolichol-diphosphate + 16 PPi in the cytosol. (2E,6E)-farnesyl-diphosphate:isopentenyl-diphosphate cistransferase (adding 10-55 isopentenyl units) (EC 2.5.1.87), encoded by DHDDS.
- dehydrodolichol-diphosphate + H2O → dehydrodolichol-phosphate + H+ + Pi in the cytosol. MAR07258, no gene assigned.
- dehydrodolichol-phosphate + H2O → dehydrodolichol + Pi in the cytosol. MAR07259, no gene assigned.
- dehydrodolichol + H+ + NADPH → dolichol + NADP+ in the cytosol. MAR07260, no gene assigned.
- CTP + dolichol → CDP + dolichyl-phosphate + H+ in the cytosol. CTP:dolichol O-phosphotransferase (EC 2.7.1.108), encoded by DOLK.
- dolichyl-phosphate + UDP-N-acetylglucosamine → N-acetyl-D-glucosaminyldiphosphodolichol + UMP in the cytosol. UDP-N-acetyl-D-glucosamine:dolichyl-phosphate N-acetyl-D-glucosamine phosphotransferase (EC 2.7.8.15), encoded by DPAGT1.
- N-acetyl-D-glucosaminyldiphosphodolichol + UDP-N-acetylglucosamine → H+ + N,N-chitobiosyldiphosphodolichol + UDP in the cytosol. MAR07265 (EC 2.4.1.141), encoded by ALG13 or ALG14.
- GDP-mannose + N,N-chitobiosyldiphosphodolichol → beta-D-mannosyldiacetylchitobiosyldiphosphodolichol + GDP + H+ in the cytosol. MAR07266 (EC 2.4.1.142), encoded by ALG1.
- beta-D-mannosyldiacetylchitobiosyldiphosphodolichol + GDP-mannose → alpha-D-mannosyl-beta-D-mannosyl-diacetylchitobiosyldiphosphodolichol + GDP + H+ in the cytosol. GDPmannose:glycolipid 1,3-alpha-D-mannosyltransferase (EC 2.4.1.132), encoded by ALG2.
- alpha-D-mannosyl-beta-D-mannosyl-diacetylchitobiosyldiphosphodolichol + GDP-mannose → G00005 + GDP + H+ in the cytosol. GDP-D-mannose:D-Man-alpha-(1->3)-D-Man-beta-(1->4)-D-GlcNAc-beta-(1->4)-D-GlcNAc-diphosphodolichol alpha-6-mannosyltransferase (EC 2.4.1.257), encoded by ALG2.
- G00005 + GDP-mannose → G10526 + GDP + H+ in the cytosol. GDP-mannose:glycolipid 1,2-alpha-D-mannosyltransferase (EC 2.4.1.131), encoded by ALG11.
- G10526 + GDP-mannose → G00006 + GDP + H+ in the cytosol. GDP-mannose:glycolipid 1,2-alpha-D-mannosyltransferase (EC 2.4.1.131), encoded by ALG11.
- dolichyl-phosphate + GDP-mannose → dolichyl-phosphate-D-mannose + GDP in the cytosol. GDPmannose:dolichyl-phosphate O-beta-D-mannosyltransferase (EC 2.4.1.83), encoded by (DPM1 and DPM2 and DPM3) or ALG12.
- dolichyl-phosphate + UDP-glucose → UDP + dolichyl-D-glucosyl-phosphate in the cytosol. UDPglucose:Dolichyl-Phosphate Beta-D-Glucosyltransferase (Liver) (EC 2.4.1.117), encoded by ALG5. PMID 8280060.
- dolichyl-D-glucosyl-phosphate [cytosol] → dolichyl-D-glucosyl-phosphate [endoplasmic reticulum]. Dolichyl Beta-D-Glucosyl Phosphate Flippase (Liver), no gene assigned. PMID 12137737.
- dolichyl-D-glucosyl-phosphate + G00007 → dolichyl-phosphate + G10598 + H+ in the endoplasmic reticulum. dolichyl beta-D-glucosyl phosphate:D-Man-alpha-(1->2)-D-Man-alpha-(1->2)-D-Man-alpha-(1->3)-[D-Man-alpha-(1->2)-D-Man-alpha-(1->3)-[D-Man-alpha-(1->2)-D-Man-alpha-(1->6)]-D-Man-alpha-(1->6)]-D-Man-beta-(1->4)-D-GlcNAc-beta-(1->4)-D-GlcNAc-diphosphodolichol alpha-1,3-glucosyltransferase (EC 2.4.1.267), encoded by ALG6.
- dolichyl-phosphate + H2O → dolichol + Pi in the endoplasmic reticulum. MAR07261 (EC 2.4.1.256), encoded by ALG10.
- dolichol [endoplasmic reticulum] ⇌ dolichol [cytosol]. Dolichol Diffusion, Human (Uterus) (EC 3.6.1.43), no gene assigned.
- dolichyl-phosphate + UDP-glucose → dolichyl-D-glucosyl-phosphate + UDP in the endoplasmic reticulum. UDPglucose:dolichyl-phosphate beta-D-glucosyltransferase (EC 2.4.1.117), encoded by ALG5.
- dolichyl-D-glucosyl-phosphate + G10598 → dolichyl-phosphate + G10599 + H+ in the endoplasmic reticulum. dolichyl beta-D-glucosyl phosphate:D-Glc-alpha-(1->3)-D-Man-alpha-(1->2)-D-Man-alpha-(1->2)-D-Man-alpha-(1->3)-[D-Man-alpha-(1->2)-D-Man-alpha-(1->3)-[D-Man-alpha-(1->2)-D-Man-alpha-(1->6)]-D-Man-alpha-(1->6)]-D-Man-beta-(1->4)-D-GlcNAc-beta-(1->4)-D-GlcNAc-diphosphodolichol alpha-1,3-glucosyltransferase (EC 2.4.1.265), encoded by ALG8.
- dolichyl-D-glucosyl-phosphate + G10599 → (Glc)3 (GlcNAc)2 (Man)9 (PP-Dol)1 + dolichyl-phosphate + H+ in the endoplasmic reticulum. dolichyl beta-D-glucosyl phosphate:D-Glc-alpha-(1->3)-D-Glc-alpha-(1->3)-D-Man-alpha-(1->2)-D-Man-alpha-(1->2)-D-Man-alpha-(1->3)-[D-Man-alpha-(1->2)-D-Man-alpha-(1->3)-[D-Man-alpha-(1->2)-D-Man-alpha-(1->6)]-D-Man-alpha-(1->6)]-D-Man-beta-(1->4)-D-GlcNAc-beta-(1->4)-D-GlcNAc-diphosphodolichol alpha-1,2-glucosyltransferase (EC 2.4.1.256), encoded by ALG10 or ALG10B or ALG8.
- (Glc)3 (GlcNAc)2 (Man)9 (PP-Dol)1 + [protein]-L-asparagine → (alpha-D-Glucosyl)3-(alpha-D-mannosyl)8-beta-D-mannosyl-diacetylchitobiosyl-L-asparagine (protein) + dolichyl-diphosphate + H+ in the endoplasmic reticulum. MAR07285 (EC 2.4.99.18), encoded by (RPN2 and DAD1 and STT3A and RPN1 and DDOST) or (TUSC3 and RPN2 and DAD1 and STT3B and RPN1 and DDOST).
- (alpha-D-Glucosyl)3-(alpha-D-mannosyl)8-beta-D-mannosyl-diacetylchitobiosyl-L-asparagine (protein) + H2O → (alpha-D-Glucosyl)2-(alpha-D-mannosyl)8-beta-D-mannosyl-diacetylchitobiosyl-L-asparagine (protein) + glucose in the endoplasmic reticulum. MAR07286 (EC 3.2.1.106), encoded by MOGS.
- (alpha-D-Glucosyl)2-(alpha-D-mannosyl)8-beta-D-mannosyl-diacetylchitobiosyl-L-asparagine (protein) + H2O → (alpha-D-Glucosyl)-(alpha-D-mannosyl)8-beta-D-mannosyl-diacetylchitobiosyl-L-asparagine (protein) + glucose in the endoplasmic reticulum. MAR07287 (EC 3.2.1.84), encoded by GANAB.
- (alpha-D-Glucosyl)-(alpha-D-mannosyl)8-beta-D-mannosyl-diacetylchitobiosyl-L-asparagine (protein) + H2O → glucosyl-(alpha-D-mannosyl)7-beta-D-mannosyl-diacetylchitobiosyl-L-asparagine, isoform C (protein) + mannose in the endoplasmic reticulum. MAR07288, no gene assigned.
- glucosyl-(alpha-D-mannosyl)7-beta-D-mannosyl-diacetylchitobiosyl-L-asparagine, isoform C (protein) + H2O → glucosyl-(alpha-D-mannosyl)6-beta-D-mannosyl-diacetylchitobiosyl-L-asparagine (protein) + mannose in the endoplasmic reticulum. MAR07291 (EC 3.2.1.113), encoded by MAN1A1 or MAN1C1 or MAN1B1 or MAN1A2.
- (alpha-D-Glucosyl)-(alpha-D-mannosyl)8-beta-D-mannosyl-diacetylchitobiosyl-L-asparagine (protein) + H2O → glucosyl-(alpha-D-mannosyl)7-beta-D-mannosyl-diacetylchitobiosyl-L-asparagine, isoform B (protein) + mannose in the endoplasmic reticulum. MAR07289 (EC 3.2.1.113), encoded by MAN1A1 or MAN1C1 or MAN1B1 or MAN1A2.
- glucosyl-(alpha-D-mannosyl)7-beta-D-mannosyl-diacetylchitobiosyl-L-asparagine, isoform B (protein) + H2O → glucosyl-(alpha-D-mannosyl)6-beta-D-mannosyl-diacetylchitobiosyl-L-asparagine (protein) + mannose in the endoplasmic reticulum. MAR07292, no gene assigned.
- (alpha-D-Glucosyl)-(alpha-D-mannosyl)8-beta-D-mannosyl-diacetylchitobiosyl-L-asparagine (protein) + H2O → (alpha-D-mannosyl)8-beta-D-mannosyl-diacetylchitobiosyl-L-asparagine (protein) + glucose in the endoplasmic reticulum. MAR07290, no gene assigned.
- (alpha-D-mannosyl)8-beta-D-mannosyl-diacetylchitobiosyl-L-asparagine (protein) + H2O → (alpha-D-mannosyl)7-beta-D-mannosyl-diacetylchitobiosyl-L-asparagine, isoform B (protein) + mannose in the endoplasmic reticulum. MAR07293 (EC 3.2.1.113), encoded by MAN1A1 or MAN1C1 or MAN1B1 or MAN1A2.
- dolichyl-diphosphate + H2O → dolichyl-phosphate + H+ + Pi in the endoplasmic reticulum. Dolichyl-diphosphate phosphohydrolase, encoded by DOLPP1.
- dolichyl-D-glucosyl-phosphate + H2O → dolichyl-phosphate + glucose + H+ in the endoplasmic reticulum. MAR08692, no gene assigned.
- dolichyl-diphosphate + H2O → dolichyl-phosphate + H+ + Pi in the cytosol. Dolichyl-diphosphate phosphohydrolase (EC 3.6.1.43), encoded by DOLPP1.
- dolichyl-phosphate-D-mannose + G00006 → dolichyl-phosphate + G10595 + H+ in the endoplasmic reticulum. MAR07274 (EC 2.4.1.258), encoded by ALG3.
- dolichyl-phosphate-D-mannose + G10595 → dolichyl-phosphate + G10596 + H+ in the endoplasmic reticulum. MAR07275 (EC 2.4.1.259), encoded by (DPM1 and DPM2 and DPM3) or ALG9.
- dolichyl-phosphate-D-mannose + G10596 → dolichyl-phosphate + G10597 + H+ in the endoplasmic reticulum. MAR07276 (EC 2.4.1.260), encoded by ALG12 or ALG3.
- dolichyl-phosphate-D-mannose + G10597 → dolichyl-phosphate + G00007 + H+ in the endoplasmic reticulum. MAR07277 (EC 2.4.1.261), encoded by ALG9.
- (alpha-D-Glucosyl)3-(alpha-D-mannosyl)8-beta-D-mannosyl-diacetylchitobiosyl-L-asparagine (protein) + 4 H2O → (alpha-D-mannosyl)7-beta-D-mannosyl-diacetylchitobiosyl-L-asparagine, isoform A (protein) + 3 glucose + mannose in the Golgi apparatus. MAR07301, no gene assigned.
- (alpha-D-mannosyl)7-beta-D-mannosyl-diacetylchitobiosyl-L-asparagine, isoform A (protein) + H2O → (alpha-D-mannosyl)6-beta-D-mannosyl-diacetylchitobiosyl-L-asparagine (protein) (A) + mannose in the Golgi apparatus. MAR07310 (EC 3.2.1.113), encoded by MAN1A1 or MAN1C1 or MAN1B1 or MAN1A2.
- (alpha-D-mannosyl)6-beta-D-mannosyl-diacetylchitobiosyl-L-asparagine (protein) (A) + H2O → (alpha-D-mannosyl)5-beta-D-mannosyl-diacetylchitobiosyl-L-asparagine (protein) (C) + mannose in the Golgi apparatus. MAR07315 (EC 3.2.1.113), encoded by MAN1A1 or MAN1C1 or MAN1B1 or MAN1A2.
- (alpha-D-mannosyl)5-beta-D-mannosyl-diacetylchitobiosyl-L-asparagine (protein) (C) + H2O → (alpha-D-mannosyl)4-beta-D-mannosyl-diacetylchitobiosyl-L-asparagine (protein) + mannose in the Golgi apparatus. MAR07320 (EC 3.2.1.113), encoded by MAN1A1 or MAN1C1 or MAN1B1 or MAN1A2.
- (alpha-D-mannosyl)4-beta-D-mannosyl-diacetylchitobiosyl-L-asparagine (protein) + UDP-N-acetylglucosamine → H+ + nm4masn + UDP in the Golgi apparatus. MAR07323 (EC 2.4.1.101), encoded by MGAT1.
- 2 H2O + nm4masn → 2 mannose + nm2masn in the Golgi apparatus. MAR07324 (EC 3.2.1.114), encoded by MAN2A1 or MAN2A2.
- nm2masn + UDP-N-acetylglucosamine → H+ + n2m2masn + UDP in the Golgi apparatus. MAR07325 (EC 2.4.1.143), encoded by MGAT2.
- n2m2masn + UDP-N-acetylglucosamine → H+ + n2m2nmasn + UDP in the Golgi apparatus. MAR07326 (EC 2.4.1.144), encoded by MGAT3.
- n2m2masn + UDP-N-acetylglucosamine → G00020 + H+ + UDP in the Golgi apparatus. MAR07327 (EC 2.4.1.145), encoded by MGAT4A or MGAT4B or MGAT4C.
- G00020 + UDP-N-acetylglucosamine → G00021 + H+ + UDP in the Golgi apparatus. MAR07328 (EC 2.4.1.155), encoded by MGAT5.
- G00021 + UDP-N-acetylglucosamine → G00022 + H+ + UDP in the Golgi apparatus. MAR07329 (EC 2.4.1.201), encoded by MGAT4C. PMID 10570912.
- GDP-L-fucose + n2m2masn → fn2m2masn + GDP + H+ in the Golgi apparatus. MAR07332 (EC 2.4.1.68), encoded by FUT8.
- fn2m2masn + 2 UDP-galactose → 2 H+ + l2fn2m2masn + 2 UDP in the Golgi apparatus. MAR07333 (EC 2.4.1.38), encoded by B4GALT1 or B4GALT2 or B4GALT5 or B4GALT3.
- 2 CMP-N-acetylneuraminate + l2fn2m2masn → 2 CMP + 2 H+ + PA6 in the Golgi apparatus. MAR07334 (EC 2.4.99.1), encoded by ST6GAL1 or ST6GAL2.
- n2m2masn + UDP-N-acetylglucosamine → H+ + n3m2masn + UDP in the Golgi apparatus. MAR08693 (EC 2.4.1.145), encoded by MGAT4A or MGAT4B or MGAT4C.
- n3m2masn + UDP-N-acetylglucosamine → H+ + n4m2masn + UDP in the Golgi apparatus. MAR08694 (EC 2.4.1.155), encoded by MGAT5.
- n4m2masn + UDP-N-acetylglucosamine → H+ + n5m2masn + UDP in the Golgi apparatus. MAR08695, no gene assigned.
- (alpha-D-mannosyl)7-beta-D-mannosyl-diacetylchitobiosyl-L-asparagine, isoform A (protein) + H2O → (alpha-D-mannosyl)6-beta-D-mannosyl-diacetylchitobiosyl-L-asparagine (protein) (C) + mannose in the Golgi apparatus. MAR07313 (EC 3.2.1.113), encoded by MAN1A1 or MAN1C1 or MAN1B1 or MAN1A2.
- (alpha-D-mannosyl)6-beta-D-mannosyl-diacetylchitobiosyl-L-asparagine (protein) (C) + H2O → (alpha-D-mannosyl)5-beta-D-mannosyl-diacetylchitobiosyl-L-asparagine (protein) (C) + mannose in the Golgi apparatus. MAR07319 (EC 3.2.1.113), encoded by MAN1A1 or MAN1C1 or MAN1B1 or MAN1A2.
- (alpha-D-Glucosyl)2-(alpha-D-mannosyl)8-beta-D-mannosyl-diacetylchitobiosyl-L-asparagine (protein) + 3 H2O → (alpha-D-mannosyl)7-beta-D-mannosyl-diacetylchitobiosyl-L-asparagine, isoform A (protein) + 2 glucose + mannose in the Golgi apparatus. MAR07302, no gene assigned.
- (alpha-D-Glucosyl)-(alpha-D-mannosyl)8-beta-D-mannosyl-diacetylchitobiosyl-L-asparagine (protein) + 2 H2O → (alpha-D-mannosyl)7-beta-D-mannosyl-diacetylchitobiosyl-L-asparagine, isoform A (protein) + glucose + mannose in the Golgi apparatus. MAR07303, no gene assigned.
- glucosyl-(alpha-D-mannosyl)7-beta-D-mannosyl-diacetylchitobiosyl-L-asparagine, isoform C (protein) + 2 H2O → (alpha-D-mannosyl)6-beta-D-mannosyl-diacetylchitobiosyl-L-asparagine (protein) (C) + glucose + mannose in the Golgi apparatus. MAR07304, no gene assigned.
- glucosyl-(alpha-D-mannosyl)7-beta-D-mannosyl-diacetylchitobiosyl-L-asparagine, isoform B (protein) + 2 H2O → (alpha-D-mannosyl)6-beta-D-mannosyl-diacetylchitobiosyl-L-asparagine (protein) (B2) + glucose + mannose in the Golgi apparatus. MAR07305, no gene assigned.
- (alpha-D-mannosyl)6-beta-D-mannosyl-diacetylchitobiosyl-L-asparagine (protein) (B2) + H2O → (alpha-D-mannosyl)5-beta-D-mannosyl-diacetylchitobiosyl-L-asparagine (protein) (B1) + mannose in the Golgi apparatus. MAR07317 (EC 3.2.1.113), encoded by MAN1A1 or MAN1C1 or MAN1B1 or MAN1A2.
- (alpha-D-mannosyl)5-beta-D-mannosyl-diacetylchitobiosyl-L-asparagine (protein) (B1) + H2O → (alpha-D-mannosyl)4-beta-D-mannosyl-diacetylchitobiosyl-L-asparagine (protein) + mannose in the Golgi apparatus. MAR07321 (EC 3.2.1.113), encoded by MAN1A1 or MAN1C1 or MAN1B1 or MAN1A2.
- (alpha-D-mannosyl)6-beta-D-mannosyl-diacetylchitobiosyl-L-asparagine (protein) (B2) + H2O → (alpha-D-mannosyl)5-beta-D-mannosyl-diacetylchitobiosyl-L-asparagine (protein) (B2) + mannose in the Golgi apparatus. MAR07318 (EC 3.2.1.113), encoded by MAN1A1 or MAN1C1 or MAN1B1 or MAN1A2.
- (alpha-D-mannosyl)5-beta-D-mannosyl-diacetylchitobiosyl-L-asparagine (protein) (B2) + H2O → (alpha-D-mannosyl)4-beta-D-mannosyl-diacetylchitobiosyl-L-asparagine (protein) + mannose in the Golgi apparatus. MAR07322 (EC 3.2.1.113), encoded by MAN1A1 or MAN1C1 or MAN1B1 or MAN1A2.
- glucosyl-(alpha-D-mannosyl)6-beta-D-mannosyl-diacetylchitobiosyl-L-asparagine (protein) + 2 H2O → (alpha-D-mannosyl)5-beta-D-mannosyl-diacetylchitobiosyl-L-asparagine (protein) (B1) + glucose + mannose in the Golgi apparatus. MAR07306, no gene assigned.
- (alpha-D-mannosyl)8-beta-D-mannosyl-diacetylchitobiosyl-L-asparagine (protein) + H2O → (alpha-D-mannosyl)7-beta-D-mannosyl-diacetylchitobiosyl-L-asparagine, isoform A (protein) + mannose in the Golgi apparatus. MAR07308 (EC 3.2.1.113), encoded by MAN1A1 or MAN1C1 or MAN1B1 or MAN1A2.
- (alpha-D-mannosyl)8-beta-D-mannosyl-diacetylchitobiosyl-L-asparagine (protein) + H2O → (alpha-D-mannosyl)7-beta-D-mannosyl-diacetylchitobiosyl-L-asparagine, isoform C (protein) + mannose in the Golgi apparatus. MAR07309 (EC 3.2.1.113), encoded by MAN1A1 or MAN1C1 or MAN1B1 or MAN1A2.
- (alpha-D-mannosyl)7-beta-D-mannosyl-diacetylchitobiosyl-L-asparagine, isoform C (protein) + H2O → (alpha-D-mannosyl)6-beta-D-mannosyl-diacetylchitobiosyl-L-asparagine (protein) (C) + mannose in the Golgi apparatus. MAR07314 (EC 3.2.1.113), encoded by MAN1A1 or MAN1C1 or MAN1B1 or MAN1A2.
- (alpha-D-mannosyl)7-beta-D-mannosyl-diacetylchitobiosyl-L-asparagine, isoform B (protein) + H2O → (alpha-D-mannosyl)6-beta-D-mannosyl-diacetylchitobiosyl-L-asparagine (protein) (B1) + mannose in the Golgi apparatus. MAR07311 (EC 3.2.1.113), encoded by MAN1A1 or MAN1C1 or MAN1B1 or MAN1A2.
- (alpha-D-mannosyl)6-beta-D-mannosyl-diacetylchitobiosyl-L-asparagine (protein) (B1) + H2O → (alpha-D-mannosyl)5-beta-D-mannosyl-diacetylchitobiosyl-L-asparagine (protein) (B1) + mannose in the Golgi apparatus. MAR07316 (EC 3.2.1.113), encoded by MAN1A1 or MAN1C1 or MAN1B1 or MAN1A2.
- (alpha-D-mannosyl)7-beta-D-mannosyl-diacetylchitobiosyl-L-asparagine, isoform B (protein) + H2O → (alpha-D-mannosyl)6-beta-D-mannosyl-diacetylchitobiosyl-L-asparagine (protein) (B2) + mannose in the Golgi apparatus. MAR07312 (EC 3.2.1.113), encoded by MAN1A1 or MAN1C1 or MAN1B1 or MAN1A2.
- H2O + PA6 → 6-deoxy-L-galactose + de-Fuc form of PA6 in the extracellular. MAR07580 (EC 3.2.1.51), encoded by FUCA2 or FUCA1.
- H2O + PA6 → 6-deoxy-L-galactose + de-Fuc form of PA6 in the lysosome. MAR07582 (EC 3.2.1.51), encoded by FUCA2 or FUCA1.
- de-Fuc form of PA6 + H2O → [protein]-L-asparagine + de-Fuc form of PA6 (wo peptide linkage) in the lysosome. MAR07574 (EC 3.5.1.26), encoded by AGA.
- de-Fuc form of PA6 (wo peptide linkage) + H2O → de-Fuc, GlcNAc removed PA6 (wo peptide linkage) + N-acetylglucosamine in the lysosome. MAR07575 (EC 3.2.1.96), encoded by ENGASE.
- de-Fuc, GlcNAc removed PA6 (wo peptide linkage) + 2 H2O → l2n2m2mn + 2 N-acetylneuraminate in the lysosome. MAR07576 (EC 3.4.16.5, 3.2.1.18, 3.2.1.23), encoded by CTSA or NEU2 or NEU3 or GLB1 or NEU4 or NEU1.
- 2 H2O + l2n2m2mn → 2 galactose + n2m2mn in the lysosome. MAR07577 (EC 3.1.6.4, 3.2.1.18, 3.2.1.23, 3.4.16.5), encoded by CTSA and GALNS and GLB1 and NEU1.
- 2 H2O + n2m2mn → (alpha-D-mannosyl)2-beta-D-mannosyl-N-acetylglucosamine + 2 N-acetylglucosamine in the lysosome. MAR07578 (EC 3.2.1.52), encoded by HEXB or HEXD or HEXA.
- (alpha-D-mannosyl)2-beta-D-mannosyl-N-acetylglucosamine + 2 H2O → beta-1,4-mannose-N-acetylglucosamine + 2 mannose in the lysosome. MAR07428 (EC 3.2.1.24), encoded by MAN2B2 or MAN2B1 or MAN2C1.
- beta-1,4-mannose-N-acetylglucosamine + H2O → mannose + N-acetylglucosamine in the lysosome. MAR07429 (EC 3.2.1.25), encoded by MANBA.
- H2O + n2m2nmasn → [protein]-L-asparagine + n2m2nm in the lysosome. MAR07585 (EC 3.5.1.26), encoded by AGA.
- H2O + n2m2nm → n2m2nmn + N-acetylglucosamine in the lysosome. MAR07586, encoded by ENGASE.
- 3 H2O + n2m2nmn → (alpha-D-mannosyl)2-beta-D-mannosyl-N-acetylglucosamine + 3 N-acetylglucosamine in the lysosome. MAR07587 (EC 3.2.1.52), encoded by HEXB or HEXD or HEXA.
- 2 H2O + (alpha-D-mannosyl)2-beta-D-mannosyl-N-acetylglucosamine → 2 mannose + beta-1,4-mannose-N-acetylglucosamine in the cytosol. Alpha-Mannosidase (EC 3.2.1.24), encoded by MAN2C1.
- H2O + de-Fuc form of PA6 (wo peptide linkage) → N-acetylglucosamine + de-Fuc, GlcNAc removed PA6 (wo peptide linkage) in the cytosol. Endo-Beta-N-Acetylglucosaminidase (EC 3.2.1.96), encoded by ENGASE. PMID 12114544.
- 2 H2O + de-Fuc, GlcNAc removed PA6 (wo peptide linkage) → 2 N-acetylneuraminate + l2n2m2mn in the cytosol. Sialidase (EC 3.2.1.18), encoded by NEU2 or NEU4. PMID 10191093.
- H2O + n2m2nm → N-acetylglucosamine + n2m2nmn in the cytosol. Endo-Beta-N-Acetylglucosaminidase (EC 3.2.1.96), encoded by ENGASE. PMID 12114544.
- (alpha-D-Glucosyl)-(alpha-D-mannosyl)8-beta-D-mannosyl-diacetylchitobiosyl-L-asparagine (protein) + H2O → (alpha-D-mannosyl)7-beta-D-mannosyl-diacetylchitobiosyl-L-asparagine, isoform A (protein) + Glucose-1,3-Mannose Oligosaccharide in the Golgi apparatus. Endomannosidase (Glc1Man-Producing), Golgi Apparatus, no gene assigned. PMID 11007802, 12770767.
- (alpha-D-Glucosyl)2-(alpha-D-mannosyl)8-beta-D-mannosyl-diacetylchitobiosyl-L-asparagine (protein) + H2O → (alpha-D-mannosyl)7-beta-D-mannosyl-diacetylchitobiosyl-L-asparagine, isoform A (protein) + (2)[Glucose-1,3]-Mannose Oligosaccharide in the Golgi apparatus. Endomannosidase (Glc2Man-Producing), Golgi Apparatus (EC 3.2.1.96), no gene assigned. PMID 11007802, 12770767.
- (alpha-D-Glucosyl)3-(alpha-D-mannosyl)8-beta-D-mannosyl-diacetylchitobiosyl-L-asparagine (protein) + H2O → (alpha-D-mannosyl)7-beta-D-mannosyl-diacetylchitobiosyl-L-asparagine, isoform A (protein) + Glucose-1,2-(2)[Glucose-1,3]-Mannose Oligosaccharide in the Golgi apparatus. Endomannosidase (Glc3Man-Producing), Golgi Apparatus (EC 3.2.1.96), no gene assigned. PMID 11007802, 12770767.
- glucosyl-(alpha-D-mannosyl)7-beta-D-mannosyl-diacetylchitobiosyl-L-asparagine, isoform C (protein) + H2O → (alpha-D-mannosyl)6-beta-D-mannosyl-diacetylchitobiosyl-L-asparagine (protein) (C) + Glucose-1,3-Mannose Oligosaccharide in the Golgi apparatus. Endomannosidase (M6Masnc-Producing), Golgi Apparatus (EC 3.2.1.96), no gene assigned. PMID 11007802.
- glucosyl-(alpha-D-mannosyl)7-beta-D-mannosyl-diacetylchitobiosyl-L-asparagine, isoform B (protein) + H2O → (alpha-D-mannosyl)6-beta-D-mannosyl-diacetylchitobiosyl-L-asparagine (protein) (B2) + Glucose-1,3-Mannose Oligosaccharide in the Golgi apparatus. Endomannosidase (M6Masnb2-Producing), Golgi Apparatus (EC 3.2.1.96), no gene assigned.
- glucosyl-(alpha-D-mannosyl)6-beta-D-mannosyl-diacetylchitobiosyl-L-asparagine (protein) + H2O → (alpha-D-mannosyl)5-beta-D-mannosyl-diacetylchitobiosyl-L-asparagine (protein) (B1) + Glucose-1,3-Mannose Oligosaccharide in the Golgi apparatus. Endomannosidase (M5Masnb1-Producing), Golgi Apparatus (EC 3.2.1.96), no gene assigned.
- farnesyl-PP + isopentenyl-pPP → PPi + trans,trans,cis-geranyl-geranyl-pp in the cytosol. Farnesyltranstransferase (Trans, Trans, Cis-Geranylgeranyl Diphosphate-Generating) (EC 6.3.2.17), no gene assigned.

Genes: GGPS1, FDPS, DHDDS, DOLPP1, ALG10, DOLK, DPAGT1, ALG13, ALG14, ALG1, ALG2, ALG11, DPM1, DPM2, DPM3, ALG12, ALG3, ALG9, ALG5, ALG6, ALG8, ALG10B, RPN2, DAD1, STT3A, RPN1, DDOST, TUSC3, STT3B, MOGS, GANAB, MAN1A1, MAN1C1, MAN1B1, MAN1A2, MGAT1, MAN2A1, MAN2A2, MGAT2, MGAT3, MGAT4A, MGAT4B, MGAT4C, MGAT5, FUT8, B4GALT1, B4GALT2, B4GALT5, B4GALT3, ST6GAL1, ST6GAL2, MAN2B2, MAN2B1, MAN2C1, MANBA, AGA, ENGASE, CTSA, NEU2, NEU3, GLB1, NEU4, NEU1, GALNS, HEXB, HEXD, HEXA, FUCA2, FUCA1